One subsystem of Brevundimonas-naejangsanensis (paromita98/RECONSTRUCTION-OF-GENOME-SCALE-METABOLIC-MODEL), a genome-scale metabolic model of Brevundimonas naejangsanensis: 3 reactions and 2 genes.

reaction | equation | compartment | EC | gene rule | PMID
L-Cysteine:2-oxoglutarate aminotransferase | 2-Oxoglutarate + L-Cysteine ⇌ L-Glutamate + Mercaptopyruvate | cytosol | 2.6.1.1 | NZ_CP032707_1_2413705_2412515 | -
3-mercaptopyruvate:cyanide sulfurtransferase | Mercaptopyruvate + HCN ⇌ H+ + Pyruvate + Thiocyanate | cytosol | 2.8.1.2 | NZ_CP032707_1_2829195_2830001 | -
Mercaptoethanol:cyanide sulfurtransferase | HCN + Thioglycol ⇌ H+ + Ethanol + Thiocyanate | cytosol | 2.8.1.2 | NZ_CP032707_1_2829195_2830001 | -

Subsystem: L-cysteine degradation III